input (galaxyproject/tools-iuc): succinate to cytochrome bd oxidase electron transfer
Organism: an organism or community that the file does not name
8 reactions and 9 genes.
The model file names no subsystems; reactions are grouped by the subsystem or pathway that their identifiers have in BiGG, VMH, KEGG or MetaCyc, so a group may be only a fragment of its pathway.

1. ubiquinol oxidase, EC 7.1.1.7
   4 H+ [cytosol] + 2 Ubiquinol-8 [cytosol] + O2 [cytosol] → 2 H2O [cytosol] + 4 H+ [extracellular space] + 2 Ubiquinone-8 [cytosol]
   Genes: (sp_P0ABJ9_CYDA_ECOLI or sp_P26459_APPC_ECOLI) and (sp_P0ABK2_CYDB_ECOLI or sp_P26458_APPB_ECOLI)

2. fumarate reductase, EC 1.3.5.1
   Fumarate + Menaquinol 8 → Succinate + Menaquinone 8  (cytosol)
   Genes: (sp_P00363_FRDA_ECOLI or sp_P0AC41_SDHA_ECOLI or sp_P0AC47_FRDB_ECOLI) and sp_P0A8Q0_FRDC_ECOLI and sp_P0A8Q3_FRDD_ECOLI

3. fumarate reductase complex (i.e. FRD, involved in anaerobic respiration, repressed in aerobic respiration), EC 1.3.5.1
   Succinate + Ubiquinone-8 → Fumarate + Ubiquinol-8  (cytosol)
   Genes: (sp_P00363_FRDA_ECOLI or sp_P0AC41_SDHA_ECOLI or sp_P0AC47_FRDB_ECOLI) and sp_P0A8Q0_FRDC_ECOLI and sp_P0A8Q3_FRDD_ECOLI

4. fumarate reductase, EC 1.3.5.1
   Fumarate + 2-Demethylmenaquinol 8 → Succinate + 2-Demethylmenaquinone 8  (cytosol)
   Genes: (sp_P00363_FRDA_ECOLI or sp_P0AC41_SDHA_ECOLI or sp_P0AC47_FRDB_ECOLI) and sp_P0A8Q0_FRDC_ECOLI and sp_P0A8Q3_FRDD_ECOLI

5. Succinic dehydrogenase, EC 1.3.5.1
   Succinate + Ubiquinone-6 → Fumarate + Ubiquinol-6  (cytosol)
   Genes: (sp_P00363_FRDA_ECOLI or sp_P0AC41_SDHA_ECOLI or sp_P0AC47_FRDB_ECOLI) and sp_P0A8Q0_FRDC_ECOLI and sp_P0A8Q3_FRDD_ECOLI

6. fumarate reductase, EC 1.3.5.1
   Fumarate + Menaquinol6 → Succinate + Menaquinone6  (cytosol)
   Genes: (sp_P00363_FRDA_ECOLI or sp_P0AC41_SDHA_ECOLI or sp_P0AC47_FRDB_ECOLI) and sp_P0A8Q0_FRDC_ECOLI and sp_P0A8Q3_FRDD_ECOLI

7. succinate dehydrogenase (menaquinol 7:0 proton), EC 1.3.5.1
   Fumarate [cytosol] + mql7 [extracellular space] ⇌ Succinate [cytosol] + Menaquinone 7 [extracellular space]
   Genes: (sp_P00363_FRDA_ECOLI or sp_P0AC41_SDHA_ECOLI or sp_P0AC47_FRDB_ECOLI) and sp_P0A8Q0_FRDC_ECOLI and sp_P0A8Q3_FRDD_ECOLI

8. succinate dehydrogenase (methylmenaquinol 7: 0proton), EC 1.3.5.1
   Fumarate [cytosol] + methymenaquinol 7 [extracellular space] → Succinate [cytosol] + methylmenaquinone 7 [extracellular space]
   Genes: (sp_P00363_FRDA_ECOLI or sp_P0AC41_SDHA_ECOLI or sp_P0AC47_FRDB_ECOLI) and sp_P0A8Q0_FRDC_ECOLI and sp_P0A8Q3_FRDD_ECOLI

Genes: sp_P00363_FRDA_ECOLI, sp_P0AC41_SDHA_ECOLI, sp_P0AC47_FRDB_ECOLI, sp_P0A8Q0_FRDC_ECOLI, sp_P0A8Q3_FRDD_ECOLI, sp_P0ABJ9_CYDA_ECOLI, sp_P26459_APPC_ECOLI, sp_P0ABK2_CYDB_ECOLI, sp_P26458_APPB_ECOLI